Metabolic pathways - Parabacteroides goldsteinii (part 5 of 6)
KEGG pathway pgol01100
Organism: Parabacteroides goldsteinii (Prokaryotes > Bacteria > Bacteroidota > Parabacteroides)
Genes are placed on KEGG's reference pathway by orthology. The organism may not use every step.

[Further reactions]
* L-Cysteate <=> 3-Sulfopyruvate. L-Cysteate + 2-Oxoglutarate <=> 3-Sulfopyruvate + L-Glutamate (R02433, EC 2.6.1.1). Catalysed by aspartate aminotransferase: K6V26_02470, K6V26_18975.
* D-Alanine <=> D-Alanyl-D-alanine. ATP + 2 D-Alanine <=> ADP + Orthophosphate + D-Alanyl-D-alanine (R01150, EC 6.3.2.4). Catalysed by D-alanine-D-alanine ligase: K6V26_19830.
* Pyruvate <=> Acetate. Pyruvate + Ubiquinone + H2O <=> Acetate + Ubiquinol + CO2 (R03145, EC 1.2.5.1). Catalysed by pyruvate dehydrogenase (quinone): K6V26_06990.
* 3-Sulfinylpyruvate <=> 3-Sulfino-L-alanine. 3-Sulfino-L-alanine + 2-Oxoglutarate <=> 3-Sulfinylpyruvate + L-Glutamate (R02619, EC 2.6.1.1). Catalysed by aspartate aminotransferase: K6V26_02470, K6V26_18975.
* 3-Sulfino-L-alanine <=> Sulfur dioxide. 3-Sulfino-L-alanine <=> L-Alanine + Sulfur dioxide (R00863, EC 4.1.1.12). Catalysed by aspartate 4-decarboxylase: K6V26_07070.
* 3-Sulfino-L-alanine <=> Hypotaurine. 3-Sulfino-L-alanine <=> Hypotaurine + CO2 (R02466, EC 4.1.1.15). Catalysed by glutamate decarboxylase: K6V26_22445.
* Taurine <=> L-Cysteate. L-Cysteate <=> Taurine + CO2 (R01682, EC 4.1.1.15). Catalysed by glutamate decarboxylase: K6V26_22445.
* Mercaptopyruvate <=> L-Cysteine. L-Cysteine + 2-Oxoglutarate <=> Mercaptopyruvate + Glutamate (R00896, EC 2.6.1.1). Catalysed by aspartate aminotransferase: K6V26_02470, K6V26_18975.
* Methylglyoxal <=> Hydroxyacetone. Methylglyoxal + NADPH + H+ <=> Hydroxyacetone + NADP+ (R02528, EC 1.1.1.-). Catalysed by NADP-dependent alcohol dehydrogenase: K6V26_08150.
* Phosphoenolpyruvate <=> Pyruvate. Nucleoside triphosphate + Pyruvate <=> NDP + Phosphoenolpyruvate (R02320, EC 2.7.1.40). Catalysed by pyruvate kinase: pyk.
* Oxaloacetate <=> L-Aspartate. L-Aspartate + H2O + Oxygen <=> Oxaloacetate + Ammonia + Hydrogen peroxide (R00357, EC 1.4.3.16). Catalysed by L-aspartate oxidase: nadB.
* Oxaloacetate <=> Pyruvate. Oxaloacetate + 2 Sodium cation <=> Pyruvate + CO2 + 2 Sodium cation (R12212, EC 7.2.4.2). Catalysed by oxaloacetate decarboxylase (Na+ extruding) subunit alpha: K6V26_12565; oxaloacetate decarboxylase (Na+ extruding) subunit gamma: K6V26_19890; carboxybiotin decarboxylase: K6V26_03855, K6V26_08905, K6V26_19910.
* L-Threonine O-3-phosphate <=> D-1-Aminopropan-2-ol O-phosphate. L-Threonine O-3-phosphate <=> D-1-Aminopropan-2-ol O-phosphate + CO2 (R06530, EC 4.1.1.81). Catalysed by threonine-phosphate decarboxylase: K6V26_27700.
* 2-Oxoglutarate <=> Succinyl-CoA. 2-Oxoglutarate + CoA + NAD+ <=> Succinyl-CoA + CO2 + NADH + H+ (R08549, EC 1.2.1.105). Catalysed by dihydrolipoyl dehydrogenase: lpdA; 2-oxoglutarate dehydrogenase E2 component (dihydrolipoamide succinyltransferase): K6V26_08105.
* D-Glutamate <=> D-Glutamine. D-Glutamine + H2O <=> D-Glutamate + Ammonia (R01579, EC 3.5.1.2). Catalysed by glutaminase: glsA.
* 5'-Methylthioadenosine <=> 5'-S-Methyl-5'-thioinosine. 5'-Methylthioadenosine + H2O <=> 5'-S-Methyl-5'-thioinosine + Ammonia (R09660, EC 3.5.4.31). Catalysed by 5-methylthioadenosine/S-adenosylhomocysteine deaminase: K6V26_06940.
* (9Z,12Z,15Z)-Octadecatrienoic acid <=> Phosphatidylcholine. Phosphatidylcholine + H2O <=> 1-Acyl-sn-glycero-3-phosphocholine + (9Z,12Z,15Z)-Octadecatrienoic acid (R07859, EC 3.1.1.4). Catalysed by phospholipase A1/A2: K6V26_02420.
* (9Z,12Z,15Z)-Octadecatrienoic acid <=> Phosphatidylcholine. Phosphatidylcholine + H2O <=> 2-Acyl-sn-glycero-3-phosphocholine + (9Z,12Z,15Z)-Octadecatrienoic acid (R07860, EC 3.1.1.32). Catalysed by phospholipase A1/A2: K6V26_02420.
* Mandelonitrile <=> Prunasin. Prunasin + H2O <=> Mandelonitrile + D-Glucose (R02558, EC 3.2.1.21). Catalysed by beta-glucosidase: K6V26_04405, K6V26_06800, K6V26_17135, K6V26_22300, K6V26_23030, K6V26_23040, K6V26_23685.
* Prunasin <=> Amygdalin. Prunasin + D-Glucose <=> Amygdalin + H2O (R02985, EC 3.2.1.21). Catalysed by beta-glucosidase: K6V26_04405, K6V26_06800, K6V26_17135, K6V26_22300, K6V26_23030, K6V26_23040, K6V26_23685.
* Isoquercitrin <=> Rutin. Rutin + H2O <=> Isoquercitrin + beta-L-Rhamnose (R13063, EC 3.2.1.40). Catalysed by alpha-L-rhamnosidase: K6V26_01045, K6V26_11610, K6V26_18130, K6V26_20060, K6V26_22965, K6V26_22970, K6V26_22975.
* Quercetin <=> Isoquercitrin. Isoquercitrin + H2O <=> Quercetin + beta-D-Glucose (R13065, EC 3.2.1.21). Catalysed by beta-glucosidase: K6V26_04405, K6V26_06800, K6V26_17135, K6V26_22300, K6V26_23030, K6V26_23040, K6V26_23685.
* Itaconate <=> Itaconyl-CoA. ATP + Itaconate + CoA <=> ADP + Orthophosphate + Itaconyl-CoA (R02404, EC 6.2.1.5). Catalysed by succinyl-CoA synthetase alpha subunit: sucD; succinyl-CoA synthetase beta subunit: sucC.
* Glycerone phosphate <=> Methylglyoxal. Glycerone phosphate <=> Methylglyoxal + Orthophosphate (R01016, EC 4.2.3.3). Catalysed by methylglyoxal synthase: K6V26_16345.
* D-Fructose 6-phosphate <=> D-Fructose 1,6-bisphosphate. Diphosphate + D-Fructose 6-phosphate <=> Orthophosphate + D-Fructose 1,6-bisphosphate (R00764, EC 2.7.1.90). Catalysed by diphosphate-dependent phosphofructokinase: K6V26_13695; ATP-dependent phosphofructokinase / diphosphate-dependent phosphofructokinase: K6V26_21425.
* GTP <=> Guanosine 3'-diphosphate 5'-triphosphate. ATP + GTP <=> AMP + Guanosine 3'-diphosphate 5'-triphosphate (R00429, EC 2.7.6.5). Catalysed by GTP diphosphokinase / guanosine-3',5'-bis(diphosphate) 3'-diphosphatase: K6V26_16315, K6V26_25800.
* Guanosine 3',5'-bis(diphosphate) <=> GDP. Guanosine 3',5'-bis(diphosphate) + H2O <=> GDP + Diphosphate (R00336, EC 3.1.7.2). Catalysed by GTP diphosphokinase / guanosine-3',5'-bis(diphosphate) 3'-diphosphatase: K6V26_16315, K6V26_25800.
* GDP <=> GTP. GTP + Pyruvate <=> GDP + Phosphoenolpyruvate (R00430, EC 2.7.1.40). Catalysed by pyruvate kinase: pyk.
* GTP <=> 3',5'-Cyclic GMP. GTP <=> 3',5'-Cyclic GMP + Diphosphate (R00434, EC 4.6.1.1). Catalysed by adenylate cyclase: K6V26_17410.
* Guanine <=> GMP. GMP + Diphosphate <=> Guanine + 5-Phospho-alpha-D-ribose 1-diphosphate (R01229, EC 2.4.2.22, 2.4.2.8). Catalysed by hypoxanthine phosphoribosyltransferase: hpt (K6V26_15090); xanthine phosphoribosyltransferase: xpt (K6V26_03205).
* Xanthine <=> Xanthosine 5'-phosphate. Xanthosine 5'-phosphate + Diphosphate <=> Xanthine + 5-Phospho-alpha-D-ribose 1-diphosphate (R02142, EC 2.4.2.22, 2.4.2.8). Catalysed by hypoxanthine phosphoribosyltransferase: hpt; xanthine phosphoribosyltransferase: xpt.
* Xanthosine 5'-phosphate <=> Xanthosine. Xanthosine 5'-phosphate + H2O <=> Xanthosine + Orthophosphate (R02719, EC 3.1.3.5). Catalysed by 5'/3'-nucleotidase: surE.
* Xanthosine <=> Xanthine. Xanthosine + Orthophosphate <=> Xanthine + alpha-D-Ribose 1-phosphate (R02297, EC 2.4.2.1). Catalysed by purine-nucleoside phosphorylase: K6V26_06945.
* dGTP <=> dGMP. dGTP + H2O <=> dGMP + Diphosphate (R01855, EC 3.6.1.-). Catalysed by XTP/dITP diphosphohydrolase: K6V26_22520.
* dGTP <=> Deoxyguanosine. dGTP + H2O <=> Deoxyguanosine + Triphosphate (R01856, EC 3.1.5.1). Catalysed by dGTPase: dgt (K6V26_25325).
* Deoxyguanosine <=> dGMP. dGMP + H2O <=> Deoxyguanosine + Orthophosphate (R01968, EC 3.1.3.5). Catalysed by 5'/3'-nucleotidase: surE.
* Deoxyguanosine <=> Guanine. Deoxyguanosine + Orthophosphate <=> Guanine + 2-Deoxy-D-ribose 1-phosphate (R01969, EC 2.4.2.1). Catalysed by purine-nucleoside phosphorylase: K6V26_06945.
* GTP <=> dGTP. GTP + Formate <=> dGTP + CO2 + H2O (R11633, EC 1.1.98.6). Catalysed by ribonucleoside-triphosphate reductase (formate): K6V26_19775.
* Dihydrofolate <=> Folate. Dihydrofolate + NAD+ <=> Folate + NADH + H+ (R02235, EC 1.5.1.3). Catalysed by dihydrofolate reductase: K6V26_17470.
* Folate <=> Tetrahydrofolate. Tetrahydrofolate + 2 NAD+ <=> Folate + 2 NADH + 2 H+ (R00937, EC 1.5.1.3). Catalysed by dihydrofolate reductase: K6V26_17470.
* Tetrahydrofolate <=> Folinic acid. Folinic acid + L-Glutamate <=> Tetrahydrofolate + N-Formyl-L-glutamate (R03189, EC 2.1.2.5). Catalysed by glutamate formiminotransferase / 5-formyltetrahydrofolate cyclo-ligase: ftcD.
* Folinic acid <=> 5,10-Methenyltetrahydrofolate. ATP + Folinic acid + H+ <=> ADP + Orthophosphate + 5,10-Methenyltetrahydrofolate (R02301, EC 6.3.3.2). Catalysed by glutamate formiminotransferase / 5-formyltetrahydrofolate cyclo-ligase: ftcD; 5-formyltetrahydrofolate cyclo-ligase: K6V26_00935.
* Tetrahydrofolate <=> 10-Formyltetrahydrofolate. L-Methionyl-tRNA + 10-Formyltetrahydrofolate <=> Tetrahydrofolate + N-Formylmethionyl-tRNA (R03940, EC 2.1.2.9). Catalysed by methionyl-tRNA formyltransferase: fmt (K6V26_10825).
* Tetrahydrofolate <=> 5,10-Methenyltetrahydrofolate. 5'-Phosphoribosylglycinamide + 5,10-Methenyltetrahydrofolate + H2O <=> 5'-Phosphoribosyl-N-formylglycinamide + Tetrahydrofolate (R04326, EC 2.1.2.2). Catalysed by phosphoribosylglycinamide formyltransferase 1: purN.
* Folate <=> Tetrahydrofolate. Tetrahydrofolate + 2 NADP+ <=> Folate + 2 NADPH + 2 H+ (R00940, EC 1.5.1.3). Catalysed by dihydrofolate reductase: K6V26_17470.
* Dihydrofolate <=> Folate. Dihydrofolate + NADP+ <=> Folate + NADPH + H+ (R02236, EC 1.5.1.3). Catalysed by dihydrofolate reductase: K6V26_17470.
* L-Methionine <=> Methanethiol. O-Acetyl-L-homoserine + Methanethiol <=> L-Methionine + Acetate (R00651, EC 2.5.1.49). Catalysed by O-acetylhomoserine (thiol)-lyase: K6V26_06360, K6V26_12420, K6V26_17360.
* Adenylyl sulfate <=> P1,P4-Bis(5'-adenosyl)tetraphosphate. Adenylyl sulfate + ATP <=> Sulfate + P1,P4-Bis(5'-adenosyl)tetraphosphate (R01618, EC 2.7.7.53). Catalysed by ATP adenylyltransferase: K6V26_10730.
* AMP <=> Adenine. AMP + H2O <=> Adenine + D-Ribose 5-phosphate (R00182, EC 3.2.2.4). Catalysed by AMP nucleosidase: K6V26_09770.
* Adenosine <=> Adenine. Adenosine + Orthophosphate <=> Adenine + alpha-D-Ribose 1-phosphate (R01561, EC 2.4.2.1). Catalysed by purine-nucleoside phosphorylase: K6V26_06945; purine-nucleoside/S-methyl-5'-thioadenosine phosphorylase / adenosine deaminase: pgeF.
* P1,P4-Bis(5'-adenosyl)tetraphosphate <=> ADP. ADP + ATP <=> Orthophosphate + P1,P4-Bis(5'-adenosyl)tetraphosphate (R00126, EC 2.7.7.53). Catalysed by ATP adenylyltransferase: K6V26_10730.
* ATP <=> 3',5'-Cyclic AMP. ATP <=> 3',5'-Cyclic AMP + Diphosphate (R00089, EC 4.6.1.1). Catalysed by adenylate cyclase: K6V26_17410.
* dATP <=> dADP. dATP + Pyruvate <=> dADP + Phosphoenolpyruvate (R01138, EC 2.7.1.40). Catalysed by pyruvate kinase: pyk.
* dADP <=> dAMP. ATP + dAMP <=> ADP + dADP (R01547, EC 2.7.4.3). Catalysed by adenylate kinase: K6V26_15085.
* dAMP <=> Deoxyadenosine. dAMP + H2O <=> Deoxyadenosine + Orthophosphate (R02088, EC 3.1.3.5). Catalysed by 5'/3'-nucleotidase: surE.
* Deoxyadenosine <=> Adenine. Deoxyadenosine + Orthophosphate <=> Adenine + 2-Deoxy-D-ribose 1-phosphate (R02557, EC 2.4.2.1). Catalysed by purine-nucleoside phosphorylase: K6V26_06945.
* ATP <=> dATP. ATP + Formate <=> dATP + CO2 + H2O (R11634, EC 1.1.98.6). Catalysed by ribonucleoside-triphosphate reductase (formate): K6V26_19775.
* L-Methionine <=> L-Methionine S-oxide. L-Methionine + Thioredoxin disulfide + H2O <=> L-Methionine S-oxide + Thioredoxin (R02025, EC 1.8.4.14). Catalysed by L-methionine (R)-S-oxide reductase: K6V26_06865.
* Cob(I)yrinate a,c diamide <=> Adenosyl cobyrinate a,c diamide. Cob(I)yrinate a,c diamide + ATP <=> Adenosyl cobyrinate a,c diamide + Triphosphate (R05220, EC 2.5.1.17). Catalysed by cob(I)alamin adenosyltransferase: K6V26_11440, K6V26_23810.
* Hypoxanthine <=> Deoxyinosine. Deoxyinosine + Orthophosphate <=> Hypoxanthine + 2-Deoxy-D-ribose 1-phosphate (R02748, EC 2.4.2.1). Catalysed by purine-nucleoside phosphorylase: K6V26_06945.
* IMP <=> Hypoxanthine. IMP + Diphosphate <=> Hypoxanthine + 5-Phospho-alpha-D-ribose 1-diphosphate (R01132, EC 2.4.2.8). Catalysed by hypoxanthine phosphoribosyltransferase: hpt.
* Dimethylallyl diphosphate <=> tRNA containing 6-isopentenyladenosine. Dimethylallyl diphosphate + tRNA adenine <=> Diphosphate + tRNA containing 6-isopentenyladenosine (R01122, EC 2.5.1.75). Catalysed by tRNA dimethylallyltransferase: miaA (K6V26_01185), miaA (K6V26_05680).
* 3-Methyl-2-oxobutanoic acid <=> [Dihydrolipoyllysine-residue (2-methylpropanoyl)transferase] S-(2-methylpropanoyl)dihydrolipoyllysine. 3-Methyl-2-oxobutanoic acid + Enzyme N6-(lipoyl)lysine <=> [Dihydrolipoyllysine-residue (2-methylpropanoyl)transferase] S-(2-methylpropanoyl)dihydrolipoyllysine + CO2 (R01701, EC 1.2.4.4). Catalysed by 2-oxoisovalerate dehydrogenase E1 component: K6V26_08100.
* 2-Oxobutanoate <=> Propanoyl-CoA. 2-Oxobutanoate + CoA <=> Propanoyl-CoA + Formate (R06987, EC 2.3.1.54). Catalysed by formate C-acetyltransferase: pflB.
* 2-Oxobutanoate <=> 2-(alpha-Hydroxypropyl)thiamine diphosphate. 2-Oxobutanoate + Thiamin diphosphate <=> 2-(alpha-Hydroxypropyl)thiamine diphosphate + CO2 (R10996, EC 1.2.4.4). Catalysed by 2-oxoisovalerate dehydrogenase E1 component: K6V26_08100.
* 2-(alpha-Hydroxypropyl)thiamine diphosphate <=> Enzyme N6-(S-propyldihydrolipoyl)lysine. 2-(alpha-Hydroxypropyl)thiamine diphosphate + Enzyme N6-(lipoyl)lysine <=> Enzyme N6-(S-propyldihydrolipoyl)lysine + Thiamin diphosphate (R10997, EC 1.2.4.4). Catalysed by 2-oxoisovalerate dehydrogenase E1 component: K6V26_08100.
* (S)-3-Methyl-2-oxopentanoic acid <=> [Dihydrolipoyllysine-residue (2-methylpropanoyl)transferase] S-(2-methylbutanoyl)dihydrolipoyllysine. (S)-3-Methyl-2-oxopentanoic acid + Enzyme N6-(lipoyl)lysine <=> [Dihydrolipoyllysine-residue (2-methylpropanoyl)transferase] S-(2-methylbutanoyl)dihydrolipoyllysine + CO2 (R04225, EC 1.2.4.4). Catalysed by 2-oxoisovalerate dehydrogenase E1 component: K6V26_08100.
* alpha-D-Glucose <=> D-Fructose (R00878, EC 5.3.1.5). Catalysed by xylose isomerase: xylA (K6V26_06190).
* D-Fructose <=> D-Fructose 6-phosphate. ATP + D-Fructose <=> ADP + D-Fructose 6-phosphate (R00760, EC 2.7.1.1, 2.7.1.4). Catalysed by hexokinase: K6V26_24865; fructokinase: K6V26_04700, K6V26_21785, K6V26_25305.
* D-Fructose 1-phosphate <=> Glycerone phosphate. D-Fructose 1-phosphate <=> Glycerone phosphate + D-Glyceraldehyde (R02568, EC 4.1.2.13). Catalysed by fructose-bisphosphate aldolase, class II: K6V26_15320; fructose-bisphosphate aldolase, class I: K6V26_04280.
* alpha-D-Glucose <=> beta-D-Glucose (R01602, EC 5.1.3.3). Catalysed by aldose 1-epimerase: K6V26_12535, K6V26_17435, K6V26_21815.
* beta-D-Glucose <=> beta-D-Glucose 6-phosphate. ATP + beta-D-Glucose <=> ADP + beta-D-Glucose 6-phosphate (R01600, EC 2.7.1.1, 2.7.1.2). Catalysed by hexokinase: K6V26_24865; glucokinase: K6V26_03400, K6V26_12025, K6V26_17300.
* alpha-D-Glucose <=> Dextrin. Dextrin + H2O <=> D-Glucose + Dextrin (R01791, EC 3.2.1.3). Catalysed by glucan 1,4-alpha-glucosidase: K6V26_03315.
* CTP <=> CMP. CTP + H2O <=> CMP + Diphosphate (R00515, EC 3.6.1.-). Catalysed by nucleoside triphosphate pyrophosphatase: K6V26_03900.
* CMP <=> Cytidine. CMP + H2O <=> Cytidine + Orthophosphate (R00511, EC 3.1.3.5). Catalysed by 5'/3'-nucleotidase: surE.
* Cytidine <=> Uridine. Cytidine + H2O <=> Uridine + Ammonia (R01878, EC 3.5.4.5). Catalysed by cytidine deaminase: K6V26_01235.
* CMP <=> Cytidine. ATP + Cytidine <=> ADP + CMP (R00513, EC 2.7.1.48). Catalysed by uridine kinase: K6V26_23940.
* CMP <=> Cytidine. UTP + Cytidine <=> UDP + CMP (R00516). Catalysed by uridine kinase: K6V26_23940.
* CMP <=> Cytidine. GTP + Cytidine <=> GDP + CMP (R00517, EC 2.7.1.48). Catalysed by uridine kinase: K6V26_23940.
* CMP <=> Cytidine. dATP + Cytidine <=> dADP + CMP (R01548). Catalysed by uridine kinase: K6V26_23940.
* CMP <=> Cytidine. dGTP + Cytidine <=> dGDP + CMP (R02091). Catalysed by uridine kinase: K6V26_23940.
* CMP <=> Cytidine. dCTP + Cytidine <=> dCDP + CMP (R02371). Catalysed by uridine kinase: K6V26_23940.
* CMP <=> Cytidine. dUTP + Cytidine <=> dUDP + CMP (R02372). Catalysed by uridine kinase: K6V26_23940.
* CDP <=> CMP. ATP + CMP <=> ADP + CDP (R00512, EC 2.7.4.25). Catalysed by CMP/dCMP kinase: cmk (K6V26_17505).
* dUMP <=> dCMP. dCMP + H2O <=> dUMP + Ammonia (R01663, EC 3.5.4.12). Catalysed by dCMP deaminase: K6V26_00945.
* dUTP <=> UTP. UTP + Formate <=> dUTP + CO2 + H2O (R11635, EC 1.1.98.6). Catalysed by ribonucleoside-triphosphate reductase (formate): K6V26_19775.
* CTP <=> dCTP. CTP + Formate <=> dCTP + CO2 + H2O (R11636, EC 1.1.98.6). Catalysed by ribonucleoside-triphosphate reductase (formate): K6V26_19775.
* L-Lysine <=> (3S)-3,6-Diaminohexanoate (R00461, EC 5.4.3.2). Catalysed by lysine 2,3-aminomutase: K6V26_07110.
* Glutaconyl-1-CoA <=> Crotonoyl-CoA. Glutaconyl-1-CoA <=> Crotonoyl-CoA + CO2 (R03028, EC 1.3.8.6, 7.2.4.5). Catalysed by carboxybiotin decarboxylase: K6V26_03855, K6V26_08905, K6V26_19910.
* L-Serine <=> Dehydroalanine. L-Serine <=> Dehydroalanine + H2O (R00590, EC 4.3.1.17). Catalysed by L-serine dehydratase: K6V26_11790.
* L-Serine <=> 5,10-Methylenetetrahydromethanopterin. L-Serine + 5,6,7,8-Tetrahydromethanopterin <=> 5,10-Methylenetetrahydromethanopterin + Glycine + H2O (R09099, EC 2.1.2.1). Catalysed by glycine hydroxymethyltransferase: K6V26_10965.
* N-Acetyl-D-glucosamine <=> N-Acetyl-D-mannosamine (R01207, EC 5.1.3.8). Catalysed by N-acylglucosamine 2-epimerase: K6V26_22085.
* Chitobiose <=> N-Acetyl-D-glucosamine. Chitobiose + H2O <=> 2 N-Acetyl-D-glucosamine (R00022, EC 3.2.1.52). Catalysed by hexosaminidase: K6V26_08450, K6V26_09700, K6V26_10620, K6V26_10970, K6V26_12220, K6V26_20455, K6V26_20715, K6V26_21625, K6V26_21800, K6V26_26300, K6V26_26440, K6V26_26560.
* Uroporphyrinogen I <=> Coproporphyrinogen I. Uroporphyrinogen I <=> Coproporphyrinogen I + 4 CO2 (R04972, EC 4.1.1.37). Catalysed by uroporphyrinogen decarboxylase: K6V26_16250, K6V26_16980, K6V26_17230, K6V26_17240, K6V26_24030.
* Hydroxyproline <=> L-1-Pyrroline-3-hydroxy-5-carboxylate. Hydroxyproline + NAD+ <=> L-1-Pyrroline-3-hydroxy-5-carboxylate + NADH + H+ (R03291, EC 1.5.1.2). Catalysed by pyrroline-5-carboxylate reductase: proC.
* Hydroxyproline <=> L-1-Pyrroline-3-hydroxy-5-carboxylate. Hydroxyproline + NADP+ <=> L-1-Pyrroline-3-hydroxy-5-carboxylate + NADPH + H+ (R03293, EC 1.5.1.2). Catalysed by pyrroline-5-carboxylate reductase: proC.
* Hydroxyproline <=> (S)-1-Pyrroline-5-carboxylate. Hydroxyproline <=> (S)-1-Pyrroline-5-carboxylate + H2O (R11819, EC 4.2.1.172). Catalysed by trans-4-hydroxy-L-proline dehydratase: K6V26_10100.
* alpha-D-Ribose 1-phosphate <=> D-Ribose 5-phosphate (R01057, EC 5.4.2.2). Catalysed by phosphoglucomutase: K6V26_01240.
* UMP <=> UTP. UTP + H2O <=> UMP + Diphosphate (R00662, EC 3.6.1.-). Catalysed by nucleoside triphosphate pyrophosphatase: K6V26_03900.
* UMP <=> Uridine. UMP + H2O <=> Uridine + Orthophosphate (R00963, EC 3.1.3.5). Catalysed by 5'/3'-nucleotidase: surE.
* UMP <=> Uracil. UMP + Diphosphate <=> Uracil + 5-Phospho-alpha-D-ribose 1-diphosphate (R00966, EC 2.4.2.9). Catalysed by uracil phosphoribosyltransferase: upp (K6V26_05760).
* UMP <=> Uridine. UTP + Uridine <=> UDP + UMP (R00967). Catalysed by uridine kinase: K6V26_23940.
* UMP <=> Uridine. GTP + Uridine <=> GDP + UMP (R00968, EC 2.7.1.48). Catalysed by uridine kinase: K6V26_23940.
* UMP <=> Uridine. ITP + Uridine <=> IDP + UMP (R00970). Catalysed by uridine kinase: K6V26_23940.
* UMP <=> Uridine. dGTP + Uridine <=> dGDP + UMP (R01880). Catalysed by uridine kinase: K6V26_23940.
* UMP <=> Uridine. dTTP + Uridine <=> dTDP + UMP (R02097). Catalysed by uridine kinase: K6V26_23940.
* UMP <=> Uridine. dCTP + Uridine <=> dCDP + UMP (R02327). Catalysed by uridine kinase: K6V26_23940.
* UMP <=> Uridine. dUTP + Uridine <=> dUDP + UMP (R02332). Catalysed by uridine kinase: K6V26_23940.
* Thiamin diphosphate <=> Thiamin monophosphate. Thiamin diphosphate + H2O <=> Thiamin monophosphate + Orthophosphate (R00615, EC 3.6.1.-). Catalysed by ribosome biogenesis GTPase / thiamine phosphate phosphatase: rsgA.
* Thiamin diphosphate <=> Thiamin triphosphate. Thiamin diphosphate + ADP <=> Thiamin triphosphate + AMP (R11319, EC 2.7.4.3). Catalysed by adenylate kinase: K6V26_15085.
* Inositol 1-phosphate <=> myo-Inositol. Inositol 1-phosphate + H2O <=> myo-Inositol + Orthophosphate (R01185, EC 3.1.3.25). Catalysed by myo-inositol-1(or 4)-monophosphatase: K6V26_25895.
* myo-Inositol <=> 2,4,6/3,5-Pentahydroxycyclohexanone. myo-Inositol + NAD+ <=> 2,4,6/3,5-Pentahydroxycyclohexanone + NADH + H+ (R01183, EC 1.1.1.18). Catalysed by myo-inositol 2-dehydrogenase / D-chiro-inositol 1-dehydrogenase: K6V26_05745.
* 2,4,6/3,5-Pentahydroxycyclohexanone <=> 3D-3,5/4-Trihydroxycyclohexane-1,2-dione. 2,4,6/3,5-Pentahydroxycyclohexanone <=> 3D-3,5/4-Trihydroxycyclohexane-1,2-dione + H2O (R02782, EC 4.2.1.44). Catalysed by inosose dehydratase: K6V26_16680.
* Triacylated phosphatidyl-myo-inositol monomannoside <=> Triacylated phosphatidyl-myo-inositol dimannoside. GDP-D-mannose + Triacylated phosphatidyl-myo-inositol monomannoside <=> GDP + Triacylated phosphatidyl-myo-inositol dimannoside (R12041, EC 2.4.1.346). Catalysed by phosphatidyl-myo-inositol dimannoside synthase: K6V26_00705.
* Phosphatidyl-myo-inositol monomannoside <=> Phosphatidyl-myo-inositol dimannoside. GDP-D-mannose + Phosphatidyl-myo-inositol monomannoside <=> GDP + Phosphatidyl-myo-inositol dimannoside (R12040, EC 2.4.1.346). Catalysed by phosphatidyl-myo-inositol dimannoside synthase: K6V26_00705.
* 2-Polyprenyl-6-methoxy-1,4-benzoquinone <=> 2-Polyprenyl-3-methyl-6-methoxy-1,4-benzoquinone. 2-Polyprenyl-6-methoxy-1,4-benzoquinone + S-Adenosyl-L-methionine <=> 2-Polyprenyl-3-methyl-6-methoxy-1,4-benzoquinone + S-Adenosyl-L-homocysteine (R08774). Catalysed by demethylmenaquinone methyltransferase / 2-methoxy-6-polyprenyl-1,4-benzoquinol methylase: ubiE.
* Links Ubiquinol and Ubiquinone. 2 Ubiquinol + Oxygen + 4 H+ <=> 2 Ubiquinone + 2 H2O + 4 H+ (R11325, EC 7.1.1.7). Catalysed by cytochrome bd ubiquinol oxidase subunit I: K6V26_25710; cytochrome bd ubiquinol oxidase subunit II: K6V26_25705.
* Carboxynorspermidine <=> Norspermidine. Carboxynorspermidine <=> Norspermidine + CO2 (R09082, EC 4.1.1.96). Catalysed by carboxynorspermidine decarboxylase: nspC (K6V26_08705).
* meso-2,6-Diaminoheptanedioate <=> UDP-N-acetylmuramoyl-L-alanyl-gamma-D-glutamyl-meso-2,6-diaminopimelate. ATP + UDP-N-acetylmuramoyl-L-alanyl-D-glutamate + meso-2,6-Diaminoheptanedioate <=> ADP + Orthophosphate + UDP-N-acetylmuramoyl-L-alanyl-gamma-D-glutamyl-meso-2,6-diaminopimelate (R02788, EC 6.3.2.13). Catalysed by UDP-N-acetylmuramoyl-L-alanyl-D-glutamate--2,6-diaminopimelate ligase: K6V26_25420.
* UDP-N-acetylmuramoyl-L-alanyl-gamma-D-glutamyl-meso-2,6-diaminopimelate <=> UDP-N-acetylmuramoyl-L-alanyl-D-glutamyl-6-carboxy-L-lysyl-D-alanyl-D-alanine. ATP + UDP-N-acetylmuramoyl-L-alanyl-gamma-D-glutamyl-meso-2,6-diaminopimelate + D-Alanyl-D-alanine <=> ADP + Orthophosphate + UDP-N-acetylmuramoyl-L-alanyl-D-glutamyl-6-carboxy-L-lysyl-D-alanyl-D-alanine (R04617, EC 6.3.2.10). Catalysed by Alr-MurF fusion protein: K6V26_25350; UDP-N-acetylmuramoyl-tripeptide--D-alanyl-D-alanine ligase: K6V26_25055.
* UDP-N-acetylmuramoyl-L-alanyl-D-glutamyl-6-carboxy-L-lysyl-D-alanyl-D-alanine <=> Undecaprenyl-diphospho-N-acetylmuramoyl-L-alanyl-D-glutamyl-meso-2,6-diaminopimeloyl-D-alanyl-D-alanine. UDP-N-acetylmuramoyl-L-alanyl-D-glutamyl-6-carboxy-L-lysyl-D-alanyl-D-alanine + di-trans,poly-cis-Undecaprenyl phosphate <=> UMP + Undecaprenyl-diphospho-N-acetylmuramoyl-L-alanyl-D-glutamyl-meso-2,6-diaminopimeloyl-D-alanyl-D-alanine (R05630, EC 2.7.8.13). Catalysed by phospho-N-acetylmuramoyl-pentapeptide-transferase: mraY (K6V26_25425).
* Undecaprenyl-diphospho-N-acetylmuramoyl-L-alanyl-D-glutamyl-meso-2,6-diaminopimeloyl-D-alanyl-D-alanine <=> Undecaprenyl-diphospho-N-acetylmuramoyl-(N-acetylglucosamine)-L-alanyl-D-glutamyl-meso-2,6-diaminopimeloyl-D-alanyl-D-alanine. Undecaprenyl-diphospho-N-acetylmuramoyl-L-alanyl-D-glutamyl-meso-2,6-diaminopimeloyl-D-alanyl-D-alanine + UDP-N-acetyl-alpha-D-glucosamine <=> Undecaprenyl-diphospho-N-acetylmuramoyl-(N-acetylglucosamine)-L-alanyl-D-glutamyl-meso-2,6-diaminopimeloyl-D-alanyl-D-alanine + UDP (R05032, EC 2.4.1.227). Catalysed by UDP-N-acetylglucosamine--N-acetylmuramyl-(pentapeptide) pyrophosphoryl-undecaprenol N-acetylglucosamine transferase: murG (K6V26_25440).
* Sucrose <=> D-Glucose + D-Fructose. Sucrose + H2O <=> D-Fructose + D-Glucose (R00801, EC 3.2.1.20). Catalysed by alpha-glucosidase: K6V26_02400, K6V26_06305, K6V26_17070, K6V26_23990.
* Cellobiose <=> D-Glucose. Cellobiose + H2O <=> 2 D-Glucose (R00306, EC 3.2.1.21). Catalysed by beta-glucosidase: K6V26_04405, K6V26_06800, K6V26_17135, K6V26_22300, K6V26_23030, K6V26_23040, K6V26_23685.
* Cellulose <=> Cellodextrin. Cellulose + H2O <=> Cellulose + Cellodextrin (R11307, EC 3.2.1.4). Catalysed by endoglucanase: K6V26_23035, K6V26_23645.
* Cellodextrin <=> Cellobiose. Cellodextrin + (n-2) H2O <=> (n-2) D-Glucose + Cellobiose (R02887, EC 3.2.1.21). Catalysed by beta-glucosidase: K6V26_04405, K6V26_06800, K6V26_17135, K6V26_22300, K6V26_23030, K6V26_23040, K6V26_23685.
* Cellodextrin <=> Cellobiose (R11308, EC 3.2.1.4). Catalysed by endoglucanase: K6V26_23035, K6V26_23645.
* beta-D-Glucoside <=> D-Glucose. beta-D-Glucoside + H2O <=> D-Glucose + ROH (R03527, EC 3.2.1.21). Catalysed by beta-glucosidase: K6V26_04405, K6V26_06800, K6V26_17135, K6V26_22300, K6V26_23030, K6V26_23040, K6V26_23685.
* L-Xylulose <=> L-Xylulose 1-phosphate. ATP + L-Xylulose <=> ADP + L-Xylulose 1-phosphate (R01902, EC 2.7.1.5). Catalysed by rhamnulokinase: K6V26_11110.
* L-Xylulose 1-phosphate <=> Glycolaldehyde. L-Xylulose 1-phosphate <=> Glycerone phosphate + Glycolaldehyde (R01785, EC 4.1.2.19). Catalysed by rhamnulose-1-phosphate aldolase: rhaD (K6V26_11095).
* L-Arabinose <=> L-Ribulose (R01761, EC 5.3.1.4). Catalysed by L-arabinose isomerase: K6V26_16370.
* Phenylacetyl-CoA <=> Phenylacetic acid. Phenylacetyl-CoA + H2O <=> Phenylacetic acid + CoA (R09840, EC 3.1.2.-). Catalysed by acyl-CoA thioesterase: K6V26_21480.
* 3-Hydroxyanthranilate <=> Cinnavalininate. 2 3-Hydroxyanthranilate + 4 Oxygen <=> Cinnavalininate + 2 Superoxide + 2 Hydrogen peroxide + 2 H+ (R02670, EC 1.11.1.6). Catalysed by catalase: K6V26_10810.
* Nicotinate D-ribonucleotide <=> Deamino-NAD+. Deamino-NAD+ + H2O <=> AMP + Nicotinate D-ribonucleotide (R03004, EC 3.6.1.22). Catalysed by NAD+ diphosphatase: nudC (K6V26_19155).
* Nicotinate D-ribonucleotide <=> Nicotinate D-ribonucleoside. Nicotinate D-ribonucleotide + H2O <=> Nicotinate D-ribonucleoside + Orthophosphate (R03346, EC 3.1.3.5). Catalysed by 5'/3'-nucleotidase: surE.
* Nicotinate D-ribonucleoside <=> Nicotinate. Nicotinate D-ribonucleoside + Orthophosphate <=> Nicotinate + alpha-D-Ribose 1-phosphate + H+ (R02295, EC 2.4.2.1). Catalysed by purine-nucleoside phosphorylase: K6V26_06945.
* NAD+ <=> NADP+. ATP + NAD+ <=> ADP + NADP+ (R00104, EC 2.7.1.23). Catalysed by NAD+ kinase: K6V26_13945.
* NAD+ <=> Nicotinamide. NAD+ + Histone N6-acetyl-L-lysine + H2O <=> Nicotinamide + Histone-L-lysine + O-Acetyl-ADP-ribose + H+ (R10633, EC 2.3.1.286). Catalysed by NAD-dependent protein deacetylase/lipoamidase: K6V26_20295.
* NAD+ <=> Nicotinamide. NAD+ + Protein N6-acetyl-L-lysine + H2O <=> Nicotinamide + Protein lysine + O-Acetyl-ADP-ribose + H+ (R10634, EC 2.3.1.286). Catalysed by NAD-dependent protein deacetylase/lipoamidase: K6V26_20295.
* dGDP <=> dGTP. dGTP + Pyruvate <=> dGDP + Phosphoenolpyruvate (R01858, EC 2.7.1.40). Catalysed by pyruvate kinase: pyk.
* dGDP <=> dGMP. ATP + dGMP <=> ADP + dGDP (R02090, EC 2.7.4.8). Catalysed by guanylate kinase: gmk.
* dCDP <=> dCMP. ATP + dCMP <=> ADP + dCDP (R01665, EC 2.7.4.25). Catalysed by CMP/dCMP kinase: cmk.
* Links Enzyme N6-(lipoyl)lysine + 4-Methyl-2-oxopentanoate and [Dihydrolipoyllysine-residue (2-methylpropanoyl)transferase] S-(3-methylbutanoyl)dihydrolipoyllysine. 4-Methyl-2-oxopentanoate + Enzyme N6-(lipoyl)lysine <=> [Dihydrolipoyllysine-residue (2-methylpropanoyl)transferase] S-(3-methylbutanoyl)dihydrolipoyllysine + CO2 (R01702, EC 1.2.4.4). Catalysed by 2-oxoisovalerate dehydrogenase E1 component: K6V26_08100.
* L-Galactose <=> L-Galactono-1,5-lactone. L-Galactose + NADP+ <=> L-Galactono-1,5-lactone + NADPH + H+ (R12156, EC 1.1.1.-). Catalysed by L-galactose 1-dehydrogenase (NADP+): K6V26_20635.
* L-Galactonate <=> D-Tagaturonate. L-Galactonate + NAD+ <=> D-Tagaturonate + NADH + H+ (R12146, EC 1.1.1.414). Catalysed by L-galactonate 5-dehydrogenase: K6V26_20650.
* L-Alanine <=> Pyruvate. L-Alanine + NAD+ + H2O <=> Pyruvate + Ammonia + NADH + H+ (R00396, EC 1.4.1.1). Catalysed by alanine dehydrogenase: ald (K6V26_14570), K6V26_21270.
* L-Alanine <=> L-Aspartate. L-Aspartate <=> L-Alanine + CO2 (R00397, EC 4.1.1.12). Catalysed by aspartate 4-decarboxylase: K6V26_07070.
* L-Alanine <=> D-Alanine (R00401, EC 5.1.1.1). Catalysed by Alr-MurF fusion protein: K6V26_25350.
* Indole <=> L-Tryptophan. L-Serine + Indole <=> L-Tryptophan + H2O (R00674, EC 4.2.1.20). Catalysed by tryptophan synthase alpha chain: trpA; tryptophan synthase beta chain: trpB; tryptophan synthase beta chain: K6V26_24875.
* Pyridoxamine phosphate <=> Pyridoxamine. ATP + Pyridoxamine <=> ADP + Pyridoxamine phosphate (R02493, EC 2.7.1.35). Catalysed by pyridoxine kinase: K6V26_05910.
* O-Phospho-L-serine <=> L-Cysteine. O-Phospho-L-serine + Hydrogen sulfide <=> L-Cysteine + Orthophosphate (R07274, EC 2.5.1.47). Catalysed by cysteine synthase: cysK.
* dTTP <=> dTMP. dTTP + H2O <=> dTMP + Diphosphate (R11323, EC 3.6.1.-). Catalysed by nucleoside triphosphate pyrophosphatase: K6V26_03900.
* Thymidine <=> dTMP. dTMP + H2O <=> Thymidine + Orthophosphate (R01569, EC 3.1.3.5). Catalysed by 5'/3'-nucleotidase: surE.
* 7,8-Diaminononanoate <=> 8-Amino-7-(carboxyamino)nonanoate. 7,8-Diaminononanoate + CO2 <=> 8-Amino-7-(carboxyamino)nonanoate (R12933, EC 6.3.3.3). Catalysed by dethiobiotin synthetase: bioD.
* Biotin <=> Biotinyl-5'-AMP. ATP + Biotin <=> Diphosphate + Biotinyl-5'-AMP (R01074, EC 6.3.4.15). Catalysed by BirA family transcriptional regulator, biotin operon repressor / biotin---[acetyl-CoA-carboxylase] ligase: K6V26_25255.
* Biotinyl-5'-AMP <=> Holo-[carboxylase]. Biotinyl-5'-AMP + Apo-[carboxylase] <=> AMP + Holo-[carboxylase] (R05145, EC 6.3.4.15). Catalysed by BirA family transcriptional regulator, biotin operon repressor / biotin---[acetyl-CoA-carboxylase] ligase: K6V26_25255.
* HCO3- <=> CO2. HCO3- + H+ <=> CO2 + H2O (R10092, EC 4.2.1.1). Catalysed by carbonic anhydrase: K6V26_12655.
* Starch <=> alpha-D-Glucose. Starch + H2O <=> D-Glucose + Starch (R01790, EC 3.2.1.3). Catalysed by glucan 1,4-alpha-glucosidase: K6V26_03315.
* Starch <=> Dextrin. Starch <=> Dextrin + Maltose (R02112, EC 3.2.1.1). Catalysed by alpha-amylase: K6V26_08315; alpha-amylase: K6V26_00965.
* Maltodextrin <=> Maltose. Maltodextrin + H2O <=> Maltose (R11262, EC 3.2.1.1). Catalysed by alpha-amylase: K6V26_08315; alpha-amylase: K6V26_00965.
* Maltose <=> D-Glucose. Maltose + H2O <=> 2 D-Glucose (R00028, EC 3.2.1.20). Catalysed by alpha-glucosidase: K6V26_02400, K6V26_06305, K6V26_17070, K6V26_23990.
* Maltose <=> D-Glucose. Amylose + n D-Glucose <=> n Maltose (R05196, EC 2.4.1.25). Catalysed by 4-alpha-glucanotransferase: K6V26_00795.
